Pathway: Biosynthesis of secondary metabolites - Micromonospora sp. SH-82 (part 1 of 2)
KEGG pathway micn01110
Organism: Micromonospora sp. SH-82 (Prokaryotes > Bacteria > Actinomycetota > Micromonospora)
The steps and any description are KEGG's general ones. This genome's genes are matched to them by orthology.
Only part of this genome's gene assignments is listed here.
Class: Pathway map

## Valine/isoleucine biosynthesis, pyruvate => valine / 2-oxobutanoate => isoleucine (module M00019, complete in this genome)
1) Pyruvate <=> (S)-2-Acetolactate. (S)-2-Acetolactate + CO2 <=> 2 Pyruvate (R00226, EC 2.2.1.6). Catalysed by acetolactate synthase I/III small subunit: ilvN (WHN02_10425).
2) (S)-2-Acetolactate <=> 3-Hydroxy-3-methyl-2-oxobutanoic acid (R05071, EC 1.1.1.86). Catalysed by ketol-acid reductoisomerase: ilvC (WHN02_10430).
3) 3-Hydroxy-3-methyl-2-oxobutanoic acid <=> (R)-2,3-Dihydroxy-3-methylbutanoate. (R)-2,3-Dihydroxy-3-methylbutanoate + NADP+ <=> 3-Hydroxy-3-methyl-2-oxobutanoic acid + NADPH + H+ (R04440, EC 1.1.1.86). Catalysed by ketol-acid reductoisomerase: ilvC.
  Alternative to steps 2-3: (S)-2-Acetolactate => (R)-2,3-Dihydroxy-3-methylbutanoate. (R)-2,3-Dihydroxy-3-methylbutanoate + NADP+ <=> (S)-2-Acetolactate + NADPH + H+ (R04439, EC 1.1.1.86). Catalysed by ketol-acid reductoisomerase: ilvC.
4) (R)-2,3-Dihydroxy-3-methylbutanoate <=> 3-Methyl-2-oxobutanoic acid. (R)-2,3-Dihydroxy-3-methylbutanoate <=> 3-Methyl-2-oxobutanoic acid + H2O (R04441, EC 4.2.1.9). Catalysed by dihydroxy-acid dehydratase: ilvD (WHN02_10410).
5) 3-Methyl-2-oxobutanoic acid <=> L-Valine. Reaction R01214.
6) New starting compound: 2-Oxobutanoate <=> (S)-2-Aceto-2-hydroxybutanoate. Pyruvate + 2-Oxobutanoate <=> (S)-2-Aceto-2-hydroxybutanoate + CO2 (R08648, EC 2.2.1.6). Catalysed by acetolactate synthase I/III small subunit: ilvN.
7) (S)-2-Aceto-2-hydroxybutanoate <=> (R)-3-Hydroxy-3-methyl-2-oxopentanoate (R05069, EC 1.1.1.86). Catalysed by ketol-acid reductoisomerase: ilvC.
8) (R)-3-Hydroxy-3-methyl-2-oxopentanoate <=> (R)-2,3-Dihydroxy-3-methylpentanoate. (R)-2,3-Dihydroxy-3-methylpentanoate + NADP+ <=> (R)-3-Hydroxy-3-methyl-2-oxopentanoate + NADPH + H+ (R05068, EC 1.1.1.86). Catalysed by ketol-acid reductoisomerase: ilvC.
9) (R)-2,3-Dihydroxy-3-methylpentanoate <=> (S)-3-Methyl-2-oxopentanoic acid. (R)-2,3-Dihydroxy-3-methylpentanoate <=> (S)-3-Methyl-2-oxopentanoic acid + H2O (R05070, EC 4.2.1.9). Catalysed by dihydroxy-acid dehydratase: ilvD.
10) (S)-3-Methyl-2-oxopentanoic acid <=> L-Isoleucine. Reaction R02199.

## Histidine biosynthesis, PRPP => histidine (module M00026, complete in this genome)
1) 5-Phospho-alpha-D-ribose 1-diphosphate <=> 1-(5-Phospho-D-ribosyl)-ATP. 1-(5-Phospho-D-ribosyl)-ATP + Diphosphate <=> ATP + 5-Phospho-alpha-D-ribose 1-diphosphate (R01071, EC 2.4.2.17). Catalysed by ATP phosphoribosyltransferase: hisG (WHN02_14115).
2) 1-(5-Phospho-D-ribosyl)-ATP <=> Phosphoribosyl-AMP. Reaction R04035.
3) Phosphoribosyl-AMP <=> 5-(5-Phospho-D-ribosylaminoformimino)-1-(5-phosphoribosyl)-imidazole-4-carboxamide. Phosphoribosyl-AMP + H2O <=> 5-(5-Phospho-D-ribosylaminoformimino)-1-(5-phosphoribosyl)-imidazole-4-carboxamide (R04037, EC 3.5.4.19). Catalysed by phosphoribosyl-AMP cyclohydrolase: hisI (WHN02_24150).
4) 5-(5-Phospho-D-ribosylaminoformimino)-1-(5-phosphoribosyl)-imidazole-4-carboxamide <=> N-(5'-Phospho-D-1'-ribulosylformimino)-5-amino-1-(5''-phospho-D-ribosyl)-4-imidazolecarboxamide. Reaction R04640.
5) N-(5'-Phospho-D-1'-ribulosylformimino)-5-amino-1-(5''-phospho-D-ribosyl)-4-imidazolecarboxamide <=> D-erythro-1-(Imidazol-4-yl)glycerol 3-phosphate. N-(5'-Phospho-D-1'-ribulosylformimino)-5-amino-1-(5''-phospho-D-ribosyl)-4-imidazolecarboxamide + L-Glutamine <=> D-erythro-1-(Imidazol-4-yl)glycerol 3-phosphate + 1-(5'-Phosphoribosyl)-5-amino-4-imidazolecarboxamide + L-Glutamate (R04558, EC 4.3.2.10). Catalysed by imidazole glycerol-phosphate synthase subunit HisF: hisF (WHN02_24200); imidazole glycerol-phosphate synthase subunit HisH: hisH (WHN02_24235).
6) D-erythro-1-(Imidazol-4-yl)glycerol 3-phosphate <=> 3-(Imidazol-4-yl)-2-oxopropyl phosphate. Reaction R03457.
7) 3-(Imidazol-4-yl)-2-oxopropyl phosphate <=> L-Histidinol phosphate. Reaction R03243.
8) L-Histidinol phosphate <=> L-Histidinol. L-Histidinol phosphate + H2O <=> L-Histidinol + Orthophosphate (R03013, EC 3.1.3.15). Catalysed by histidinol-phosphatase: hisN (WHN02_00595).
9) L-Histidinol <=> L-Histidinal. L-Histidinol + NAD+ <=> L-Histidinal + NADH + H+ (R03012, EC 1.1.1.23). Catalysed by histidinol dehydrogenase: hisD (WHN02_24255).
10) L-Histidinal <=> L-Histidine. L-Histidinal + H2O + NAD+ <=> L-Histidine + NADH + H+ (R01163, EC 1.1.1.23). Catalysed by histidinol dehydrogenase: hisD.

## C5 isoprenoid biosynthesis, non-mevalonate pathway (module M00096, complete in this genome)
1) D-Glyceraldehyde 3-phosphate + Pyruvate <=> 1-Deoxy-D-xylulose 5-phosphate. Pyruvate + D-Glyceraldehyde 3-phosphate <=> 1-Deoxy-D-xylulose 5-phosphate + CO2 (R05636, EC 2.2.1.7). Catalysed by 1-deoxy-D-xylulose-5-phosphate synthase: dxs (WHN02_11790).
2) 1-Deoxy-D-xylulose 5-phosphate <=> 2-C-Methyl-D-erythritol 4-phosphate. 2-C-Methyl-D-erythritol 4-phosphate + NADP+ <=> 1-Deoxy-D-xylulose 5-phosphate + NADPH + H+ (R05688, EC 1.1.1.267). Catalysed by 1-deoxy-D-xylulose-5-phosphate reductoisomerase: dxr (WHN02_11050).
3) 2-C-Methyl-D-erythritol 4-phosphate <=> 4-(Cytidine 5'-diphospho)-2-C-methyl-D-erythritol. Reaction R05633.
4) 4-(Cytidine 5'-diphospho)-2-C-methyl-D-erythritol <=> 2-Phospho-4-(cytidine 5'-diphospho)-2-C-methyl-D-erythritol. Reaction R05634.
5) 2-Phospho-4-(cytidine 5'-diphospho)-2-C-methyl-D-erythritol <=> 2-C-Methyl-D-erythritol 2,4-cyclodiphosphate. 2-Phospho-4-(cytidine 5'-diphospho)-2-C-methyl-D-erythritol <=> 2-C-Methyl-D-erythritol 2,4-cyclodiphosphate + CMP (R05637, EC 4.6.1.12). Catalysed by 2-C-methyl-D-erythritol 2,4-cyclodiphosphate synthase: ispF (WHN02_02975).
6) 2-C-Methyl-D-erythritol 2,4-cyclodiphosphate <=> 1-Hydroxy-2-methyl-2-butenyl 4-diphosphate. 2-C-Methyl-D-erythritol 2,4-cyclodiphosphate + 2 Reduced ferredoxin <=> 1-Hydroxy-2-methyl-2-butenyl 4-diphosphate + H2O + 2 Oxidized ferredoxin (R08689, EC 1.17.7.1). Catalysed by (E)-4-hydroxy-3-methylbut-2-enyl-diphosphate synthase: ispG (WHN02_11060). Alternatively: 1-Hydroxy-2-methyl-2-butenyl 4-diphosphate + H2O + Oxidized flavodoxin <=> 2-C-Methyl-D-erythritol 2,4-cyclodiphosphate + Reduced flavodoxin (R10859, EC 1.17.7.3). Catalysed by (E)-4-hydroxy-3-methylbut-2-enyl-diphosphate synthase: ispG.
7) 1-Hydroxy-2-methyl-2-butenyl 4-diphosphate <=> Isopentenyl diphosphate. Reaction R05884.
8) Isopentenyl diphosphate <=> Dimethylallyl diphosphate (R01123, EC 5.3.3.2). Catalysed by isopentenyl-diphosphate Delta-isomerase: idi (WHN02_05825).

## Ornithine-ammonia cycle (module M00978, complete in this genome)
1) Ammonia <=> L-Glutamine. ATP + L-Glutamate + Ammonia <=> ADP + Orthophosphate + L-Glutamine (R00253, EC 6.3.1.2). Catalysed by glutamine synthetase: glnA (WHN02_24980).
2) L-Glutamine <=> Carbamoyl phosphate. 2 ATP + L-Glutamine + HCO3- + H2O <=> 2 ADP + Orthophosphate + L-Glutamate + Carbamoyl phosphate (R00575, EC 6.3.5.5). Catalysed by carbamoyl-phosphate synthase large subunit: carB (WHN02_13885); carbamoyl-phosphate synthase small subunit: carA (WHN02_13880).
3) Carbamoyl phosphate <=> L-Citrulline. Reaction R01398.
4) L-Citrulline <=> N-(L-Arginino)succinate. ATP + L-Citrulline + L-Aspartate <=> AMP + Diphosphate + N-(L-Arginino)succinate (R01954, EC 6.3.4.5). Catalysed by argininosuccinate synthase: argG (WHN02_25170).
5) N-(L-Arginino)succinate <=> L-Arginine. Reaction R01086.
6) L-Arginine <=> CO2 + Ammonia. L-Arginine + 2 H2O <=> L-Ornithine + CO2 + 2 Ammonia (R13308, EC 3.5.3.27). Catalysed by arginine dihydrolase: ddaH (WHN02_00325), ddaH (WHN02_04390).

## C10-C20 isoprenoid biosynthesis, bacteria (module M00364, complete in this genome)
1) Dimethylallyl diphosphate + Isopentenyl diphosphate <=> Geranyl diphosphate. Dimethylallyl diphosphate + Isopentenyl diphosphate <=> Diphosphate + Geranyl diphosphate (R01658, EC 2.5.1.1). Catalysed by geranylgeranyl diphosphate synthase, type I: WHN02_05835.
2) Geranyl diphosphate + Isopentenyl diphosphate <=> trans,trans-Farnesyl diphosphate. Geranyl diphosphate + Isopentenyl diphosphate <=> Diphosphate + trans,trans-Farnesyl diphosphate (R02003, EC 2.5.1.10). Catalysed by geranylgeranyl diphosphate synthase, type I: WHN02_05835.
3) trans,trans-Farnesyl diphosphate + Isopentenyl diphosphate <=> Geranylgeranyl diphosphate. trans,trans-Farnesyl diphosphate + Isopentenyl diphosphate <=> Diphosphate + Geranylgeranyl diphosphate (R02061, EC 2.5.1.29). Catalysed by geranylgeranyl diphosphate synthase, type I: WHN02_05835.

## Pantothenate biosynthesis, valine/L-aspartate => pantothenate (module M00119, complete in this genome)
1) L-Valine <=> 3-Methyl-2-oxobutanoic acid. Reaction R01214.
2) 3-Methyl-2-oxobutanoic acid <=> 2-Dehydropantoate. 5,10-Methylenetetrahydrofolate + 3-Methyl-2-oxobutanoic acid + H2O <=> Tetrahydrofolate + 2-Dehydropantoate (R01226, EC 2.1.2.11). Catalysed by 3-methyl-2-oxobutanoate hydroxymethyltransferase: panB (WHN02_24990).
3) 2-Dehydropantoate <=> (R)-Pantoate. Reaction R02472.
4) New starting compound: L-Aspartate <=> beta-Alanine. L-Aspartate <=> beta-Alanine + CO2 (R00489, EC 4.1.1.11). Catalysed by aspartate 1-decarboxylase: panD (WHN02_03090), panD (WHN02_20765).
5) (R)-Pantoate + beta-Alanine <=> Pantothenate. ATP + (R)-Pantoate + beta-Alanine <=> AMP + Diphosphate + Pantothenate (R02473, EC 6.3.2.1). Catalysed by pantoate--beta-alanine ligase: panC (WHN02_03095).

## Leucine biosynthesis, 2-oxoisovalerate => 2-oxoisocaproate (module M00432, complete in this genome)
1) 3-Methyl-2-oxobutanoic acid + Acetyl-CoA <=> alpha-Isopropylmalate. alpha-Isopropylmalate + CoA <=> Acetyl-CoA + 3-Methyl-2-oxobutanoic acid + H2O (R01213, EC 2.3.3.13). Catalysed by 2-isopropylmalate synthase: leuA (WHN02_03495), cimA (WHN02_10475).
2) alpha-Isopropylmalate <=> (2R,3S)-3-Isopropylmalate. alpha-Isopropylmalate <=> 2-Isopropylmaleate + H2O (R03968, EC 4.2.1.33). Catalysed by 3-isopropylmalate/(R)-2-methylmalate dehydratase large subunit: leuC (WHN02_10555); 3-isopropylmalate/(R)-2-methylmalate dehydratase small subunit: leuD (WHN02_10560). Then: (2R,3S)-3-Isopropylmalate <=> 2-Isopropylmaleate + H2O (R04001, EC 4.2.1.33). Catalysed by 3-isopropylmalate/(R)-2-methylmalate dehydratase large subunit: leuC; 3-isopropylmalate/(R)-2-methylmalate dehydratase small subunit: leuD.
3) (2R,3S)-3-Isopropylmalate => 4-Methyl-2-oxopentanoate. Reaction R04426 then R01652.

## Lysine biosynthesis, DAP aminotransferase pathway, aspartate => lysine (module M00527, partly present)
1) L-Aspartate <=> 4-Phospho-L-aspartate. Reaction R00480.
2) 4-Phospho-L-aspartate <=> L-Aspartate 4-semialdehyde. Reaction R02291.
3) L-Aspartate 4-semialdehyde <=> (2S,4S)-4-Hydroxy-2,3,4,5-tetrahydrodipicolinate. L-Aspartate 4-semialdehyde + Pyruvate <=> (2S,4S)-4-Hydroxy-2,3,4,5-tetrahydrodipicolinate + H2O (R10147, EC 4.3.3.7). Catalysed by 4-hydroxy-tetrahydrodipicolinate synthase: dapA (WHN02_11270).
4) (2S,4S)-4-Hydroxy-2,3,4,5-tetrahydrodipicolinate <=> 2,3,4,5-Tetrahydrodipicolinate. 2,3,4,5-Tetrahydrodipicolinate + NAD+ + H2O <=> (2S,4S)-4-Hydroxy-2,3,4,5-tetrahydrodipicolinate + NADH + H+ (R04198, EC 1.17.1.8). Catalysed by 4-hydroxy-tetrahydrodipicolinate reductase: dapB (WHN02_11235). Alternatively: 2,3,4,5-Tetrahydrodipicolinate + NADP+ + H2O <=> (2S,4S)-4-Hydroxy-2,3,4,5-tetrahydrodipicolinate + NADPH + H+ (R04199, EC 1.17.1.8). Catalysed by 4-hydroxy-tetrahydrodipicolinate reductase: dapB.
5) 2,3,4,5-Tetrahydrodipicolinate <=> LL-2,6-Diaminoheptanedioate. Reaction R07613.
6) LL-2,6-Diaminoheptanedioate <=> meso-2,6-Diaminoheptanedioate (R02735, EC 5.1.1.7). Catalysed by diaminopimelate epimerase: dapF (WHN02_11540), dapF (WHN02_23035).
7) meso-2,6-Diaminoheptanedioate <=> L-Lysine. meso-2,6-Diaminoheptanedioate <=> L-Lysine + CO2 (R00451, EC 4.1.1.20). Catalysed by diaminopimelate decarboxylase: lysA (WHN02_00050).

## Heme biosynthesis, plants and bacteria, glutamate => heme (module M00121, partly present)
1) L-Glutamate <=> L-Glutamyl-tRNA(Glu). tRNA(Glu) + L-Glutamate + ATP <=> L-Glutamyl-tRNA(Glu) + Diphosphate + AMP (R05578, EC 6.1.1.17). Catalysed by glutamyl-tRNA synthetase: gltX (WHN02_14915), gltX (WHN02_25275).
2) L-Glutamyl-tRNA(Glu) <=> (S)-4-Amino-5-oxopentanoate. Reaction R04109.
3) (S)-4-Amino-5-oxopentanoate <=> 5-Aminolevulinate. Reaction R02272.
4) 5-Aminolevulinate <=> Porphobilinogen. 2 5-Aminolevulinate <=> Porphobilinogen + 2 H2O (R00036, EC 4.2.1.24). Catalysed by porphobilinogen synthase: hemB (WHN02_02150).
5) Porphobilinogen <=> Hydroxymethylbilane. 4 Porphobilinogen + H2O <=> Hydroxymethylbilane + 4 Ammonia (R00084, EC 2.5.1.61). Catalysed by hydroxymethylbilane synthase: hemC (WHN02_02160).
6) Hydroxymethylbilane <=> Uroporphyrinogen III. Reaction R03165.
7) Uroporphyrinogen III <=> Coproporphyrinogen III. Uroporphyrinogen III <=> Coproporphyrinogen III + 4 CO2 (R03197, EC 4.1.1.37). Catalysed by uroporphyrinogen decarboxylase: hemE (WHN02_11850).
8) Coproporphyrinogen III <=> Protoporphyrinogen IX. Reaction R03220 or R06895.
9) Protoporphyrinogen IX <=> Protoporphyrin. Protoporphyrinogen IX + 3 Oxygen <=> Protoporphyrin + 3 Hydrogen peroxide (R03222, EC 1.3.3.4). Catalysed by protoporphyrinogen/coproporphyrinogen III oxidase: hemG (WHN02_11855).
10) Protoporphyrin <=> Heme. Reaction R00310.

## Trehalose biosynthesis, D-glucose-1P => trehalose (module M00565, partly present)
1) D-Glucose 1-phosphate <=> ADP-glucose. ATP + D-Glucose 1-phosphate <=> Diphosphate + ADP-glucose (R00948, EC 2.7.7.27). Catalysed by glucose-1-phosphate adenylyltransferase: glgC (WHN02_12910).
2) ADP-glucose <=> Amylose. Reaction R02421.
3) Amylose <=> Starch (R02110, EC 2.4.1.18). Catalysed by 1,4-alpha-glucan branching enzyme: glgB (WHN02_12870).
4) Starch <=> Maltodextrin. Starch + n H2O <=> (n+1) Maltodextrin (R11261, EC 3.2.1.68). Catalysed by isoamylase: glgX (WHN02_19675).
5) Maltodextrin <=> 1-alpha-D-[(1->4)-alpha-D-Glucosyl](n-1)-alpha-D-glucopyranoside (R01824, EC 5.4.99.15). Catalysed by (1->4)-alpha-D-glucan 1-alpha-D-glucosylmutase: treY (WHN02_19670).
6) 1-alpha-D-[(1->4)-alpha-D-Glucosyl](n-1)-alpha-D-glucopyranoside <=> alpha,alpha-Trehalose. 1-alpha-D-[(1->4)-alpha-D-Glucosyl](n-1)-alpha-D-glucopyranoside + H2O <=> alpha,alpha-Trehalose + Maltodextrin (R11256, EC 3.2.1.141). Catalysed by maltooligosyltrehalose trehalohydrolase: treZ (WHN02_19665).

## Siroheme biosynthesis, glutamyl-tRNA => siroheme (module M00846, partly present)
1) L-Glutamyl-tRNA(Glu) <=> (S)-4-Amino-5-oxopentanoate. Reaction R04109.
2) (S)-4-Amino-5-oxopentanoate <=> 5-Aminolevulinate. Reaction R02272.
3) 5-Aminolevulinate <=> Porphobilinogen. Reaction R00036 (hemB), as in step 4 of module M00121.
4) Porphobilinogen <=> Hydroxymethylbilane. Reaction R00084 (hemC), as in step 5 of module M00121.
5) Hydroxymethylbilane <=> Uroporphyrinogen III. Reaction R03165.
6) Uroporphyrinogen III <=> Precorrin 2. 2 S-Adenosyl-L-methionine + Uroporphyrinogen III <=> 2 S-Adenosyl-L-homocysteine + Precorrin 2 (R03194, EC 2.1.1.107). Catalysed by uroporphyrin-III C-methyltransferase / precorrin-2 dehydrogenase / sirohydrochlorin ferrochelatase: cobA (WHN02_26665).
7) Precorrin 2 <=> Sirohydrochlorin. Precorrin 2 + NAD+ <=> Sirohydrochlorin + NADH + H+ (R03947, EC 1.3.1.76). Catalysed by uroporphyrin-III C-methyltransferase / precorrin-2 dehydrogenase / sirohydrochlorin ferrochelatase: cobA.
8) Sirohydrochlorin <=> Siroheme. Siroheme + 2 H+ <=> Fe2+ + Sirohydrochlorin (R02864, EC 4.99.1.4). Catalysed by uroporphyrin-III C-methyltransferase / precorrin-2 dehydrogenase / sirohydrochlorin ferrochelatase: cobA.

## Further reactions
  15-cis-Phytoene <=> all-trans-Phytofluene. 15-cis-Phytoene + Acceptor <=> all-trans-Phytofluene + Reduced acceptor (R09692, EC 1.3.99.28, 1.3.99.29, 1.3.99.31). Catalysed by phytoene desaturase: crtI (WHN02_05830).
  all-trans-Phytofluene <=> all-trans-zeta-Carotene. all-trans-Phytofluene + Acceptor <=> all-trans-zeta-Carotene + Reduced acceptor (R04787, EC 1.3.99.28, 1.3.99.29, 1.3.99.31). Catalysed by phytoene desaturase: crtI.
  all-trans-zeta-Carotene <=> all-trans-Neurosporene. all-trans-zeta-Carotene + Reduced acceptor + Oxygen <=> all-trans-Neurosporene + 2 H2O + Acceptor (R04798, EC 1.3.99.26, 1.3.99.28, 1.3.99.31). Catalysed by phytoene desaturase: crtI.
  all-trans-Neurosporene <=> Lycopene. all-trans-Neurosporene + Reduced acceptor + Oxygen <=> Lycopene + Acceptor + 2 H2O (R04800, EC 1.3.99.26, 1.3.99.31). Catalysed by phytoene desaturase: crtI.
  Chorismate <=> 2-Amino-2-deoxyisochorismate. 2-Amino-2-deoxyisochorismate + L-Glutamate <=> Chorismate + L-Glutamine (R08956, EC 2.6.1.86). Catalysed by 2-amino-4-deoxychorismate synthase: WHN02_07675.
  1,4-Dihydroxy-2-naphthoyl-CoA <=> 1,4-Dihydroxy-2-naphthoate. 1,4-Dihydroxy-2-naphthoyl-CoA + H2O <=> 1,4-Dihydroxy-2-naphthoate + CoA (R07262, EC 3.1.2.28). Catalysed by 1,4-dihydroxy-2-naphthoyl-CoA hydrolase: WHN02_14315.
  Hydrogen peroxide <=> Oxygen. 2 Hydrogen peroxide <=> Oxygen + 2 H2O (R00009, EC 1.11.1.6). Catalysed by catalase: WHN02_27110.
  Glycine <=> Ammonia. Glycine + Tetrahydrofolate + NAD+ <=> 5,10-Methylenetetrahydrofolate + Ammonia + CO2 + NADH + H+ (R01221, EC 1.4.1.27). Catalysed by glycine cleavage system P protein (glycine dehydrogenase): gcvP (WHN02_18560); dihydrolipoyl dehydrogenase: lpdA (WHN02_24875); glycine cleavage system T protein (aminomethyltransferase): gcvT (WHN02_24860); glycine cleavage system H protein: gcvH (WHN02_18525).
  GTP <=> 2,5-Diamino-6-(5-phospho-D-ribosylamino)pyrimidin-4(3H)-one. GTP + 4 H2O <=> Formate + 2,5-Diamino-6-(5-phospho-D-ribosylamino)pyrimidin-4(3H)-one + 2 Orthophosphate (R00425, EC 3.5.4.25). Catalysed by GTP cyclohydrolase II: ribA (WHN02_17810).
  2,5-Diamino-6-(5-phospho-D-ribosylamino)pyrimidin-4(3H)-one <=> 5-Amino-6-(5'-phosphoribosylamino)uracil. 2,5-Diamino-6-(5-phospho-D-ribosylamino)pyrimidin-4(3H)-one + H2O <=> 5-Amino-6-(5'-phosphoribosylamino)uracil + Ammonia (R03459, EC 3.5.4.26). Catalysed by diaminohydroxyphosphoribosylaminopyrimidine deaminase / 5-amino-6-(5-phosphoribosylamino)uracil reductase: ribD (WHN02_13970), ribD (WHN02_14995).
  5-Amino-6-(5'-phosphoribosylamino)uracil <=> 5-Amino-6-(5'-phospho-D-ribitylamino)uracil. 5-Amino-6-(5'-phospho-D-ribitylamino)uracil + NADP+ <=> 5-Amino-6-(5'-phosphoribosylamino)uracil + NADPH + H+ (R03458, EC 1.1.1.193). Catalysed by diaminohydroxyphosphoribosylaminopyrimidine deaminase / 5-amino-6-(5-phosphoribosylamino)uracil reductase: ribD.
  5-Amino-6-(1-D-ribitylamino)uracil + L-3,4-Dihydroxybutan-2-one 4-phosphate <=> 6,7-Dimethyl-8-(D-ribityl)lumazine. 5-Amino-6-(1-D-ribitylamino)uracil + L-3,4-Dihydroxybutan-2-one 4-phosphate <=> 6,7-Dimethyl-8-(D-ribityl)lumazine + 2 H2O + Orthophosphate (R04457, EC 2.5.1.78). Catalysed by 6,7-dimethyl-8-ribityllumazine synthase: ribH (WHN02_13985).
  Demethylmenaquinol <=> Menaquinol. Demethylmenaquinol + S-Adenosyl-L-methionine <=> Menaquinol + S-Adenosyl-L-homocysteine (R09736, EC 2.1.1.163). Catalysed by demethylmenaquinone methyltransferase / 2-methoxy-6-polyprenyl-1,4-benzoquinol methylase: WHN02_06585.
  4-Hydroxybenzoate + all-trans-Polyprenyl diphosphate <=> 4-Hydroxy-3-polyprenylbenzoate. all-trans-Polyprenyl diphosphate + 4-Hydroxybenzoate <=> 4-Hydroxy-3-polyprenylbenzoate + Diphosphate (R05000, EC 2.5.1.39). Catalysed by 4-hydroxybenzoate polyprenyltransferase: mqnP (WHN02_06370).
  2-Methoxy-6-all-trans-polyprenyl-1,4-benzoquinol <=> 5-Methoxy-2-methyl-3-(all-trans-polyprenyl)benzene-1,4-diol. S-Adenosyl-L-methionine + 2-Methoxy-6-all-trans-polyprenyl-1,4-benzoquinol <=> S-Adenosyl-L-homocysteine + 5-Methoxy-2-methyl-3-(all-trans-polyprenyl)benzene-1,4-diol (R09737, EC 2.1.1.201). Catalysed by demethylmenaquinone methyltransferase / 2-methoxy-6-polyprenyl-1,4-benzoquinol methylase: WHN02_06585.
  Indoleglycerol phosphate <=> Indole. Indoleglycerol phosphate <=> Indole + D-Glyceraldehyde 3-phosphate (R02340, EC 4.2.1.20). Catalysed by tryptophan synthase alpha chain: trpA (WHN02_24120).
  L-Methionine <=> S-Adenosyl-L-methionine. Orthophosphate + Diphosphate + S-Adenosyl-L-methionine <=> ATP + L-Methionine + H2O (R00177, EC 2.5.1.6). Catalysed by S-adenosylmethionine synthetase: metK (WHN02_13925).
  2-Dehydro-3-deoxy-D-arabino-heptonate 7-phosphate <=> 3-Dehydroquinate. 2-Dehydro-3-deoxy-D-arabino-heptonate 7-phosphate <=> 3-Dehydroquinate + Orthophosphate (R03083, EC 4.2.3.4). Catalysed by 3-dehydroquinate synthase: aroB (WHN02_13840).
  3-Dehydroquinate <=> 3-Dehydroshikimate. 3-Dehydroquinate <=> 3-Dehydroshikimate + H2O (R03084, EC 4.2.1.10). Catalysed by 3-dehydroquinate dehydratase II: aroQ (WHN02_13845).
  Shikimate 3-phosphate <=> 5-O-(1-Carboxyvinyl)-3-phosphoshikimate. Phosphoenolpyruvate + Shikimate 3-phosphate <=> Orthophosphate + 5-O-(1-Carboxyvinyl)-3-phosphoshikimate (R03460, EC 2.5.1.19). Catalysed by 3-phosphoshikimate 1-carboxyvinyltransferase: aroA (WHN02_00585).
  5-O-(1-Carboxyvinyl)-3-phosphoshikimate <=> Chorismate. 5-O-(1-Carboxyvinyl)-3-phosphoshikimate <=> Chorismate + Orthophosphate (R01714, EC 4.2.3.5). Catalysed by chorismate synthase: aroC (WHN02_13830).
  6-Deoxyerythronolide B <=> Erythronolide B. 6-Deoxyerythronolide B + 2 Reduced ferredoxin + 2 H+ + Oxygen <=> Erythronolide B + 2 Oxidized ferredoxin + H2O (R05270, EC 1.14.15.35). Catalysed by 6-deoxyerythronolide B hydroxylase: eryF (WHN02_15970).
  Erythronolide B <=> 3-O-alpha-Mycarosylerythronolide B. Erythronolide B + dTDP-L-mycarose <=> 3-O-alpha-Mycarosylerythronolide B + dTDP (R05530, EC 2.4.1.328). Catalysed by erythronolide mycarosyltransferase: WHN02_15925.
  3-O-alpha-Mycarosylerythronolide B <=> Erythromycin D. dTDP-D-desosamine + 3-O-alpha-Mycarosylerythronolide B <=> Erythromycin D + dTDP (R05531, EC 2.4.1.278). Catalysed by 3-alpha-mycarosylerythronolide B desosaminyl transferase: WHN02_15955.
  (S)-Malate <=> Glyoxylate. (S)-Malate + CoA <=> Acetyl-CoA + H2O + Glyoxylate (R00472, EC 2.3.3.9). Catalysed by malate synthase: aceB (WHN02_21505).
  Indoleglycerol phosphate <=> L-Tryptophan. L-Serine + Indoleglycerol phosphate <=> L-Tryptophan + D-Glyceraldehyde 3-phosphate + H2O (R02722, EC 4.2.1.20). Catalysed by tryptophan synthase alpha chain: trpA.
  L-Homoserine <=> O-Phospho-L-homoserine. ATP + L-Homoserine <=> ADP + O-Phospho-L-homoserine (R01771, EC 2.7.1.39). Catalysed by homoserine kinase: thrB (WHN02_00010).
  O-Phospho-L-homoserine <=> L-Threonine. O-Phospho-L-homoserine + H2O <=> L-Threonine + Orthophosphate (R01466, EC 4.2.3.1). Catalysed by threonine synthase: thrC (WHN02_00040), thrC (WHN02_02685).
  dTDP-3-methyl-4-oxo-2,6-dideoxy-L-allose <=> dTDP-L-mycarose. dTDP-3-methyl-4-oxo-2,6-dideoxy-L-allose + NADPH + H+ <=> dTDP-L-mycarose + NADP+ (R06436, EC 1.1.1.-). Catalysed by dTDP-4-keto-6-deoxy-L-hexose 4-reductase: WHN02_15930.
  dTDP-3-amino-2,3,6-trideoxy-4-keto-D-glucose <=> dTDP-3-N,N-dimethylamino-2,3,6-trideoxy-4-keto-D-glucose. 2 S-Adenosyl-L-methionine + dTDP-3-amino-2,3,6-trideoxy-4-keto-D-glucose <=> 2 S-Adenosyl-L-homocysteine + dTDP-3-N,N-dimethylamino-2,3,6-trideoxy-4-keto-D-glucose (R11045, EC 2.1.1.-). Catalysed by dTDP-3-amino-2,3,6-trideoxy-4-keto-D-glucose/dTDP-3-amino-3,4,6-trideoxy-alpha-D-glucopyranose N,N-dimethyltransferase: WHN02_15905.
  Malonyl-CoA <=> 2-Hydroxy-5-methyl-1-naphthoate. Acetyl-CoA + 5 Malonyl-CoA + 2 NADPH + 2 H+ <=> 2-Hydroxy-5-methyl-1-naphthoate + 6 CoA + 5 CO2 + 3 H2O + 2 NADP+ (R11125, EC 2.3.1.237). Catalysed by neocarzinostatin naphthoate synthase: WHN02_17195.
  dTDP-3-amino-3,4,6-trideoxy-D-glucose <=> dTDP-D-desosamine. dTDP-3-amino-3,4,6-trideoxy-D-glucose + 2 S-Adenosyl-L-methionine <=> dTDP-D-desosamine + 2 S-Adenosyl-L-homocysteine (R06427, EC 2.1.1.234). Catalysed by dTDP-3-amino-2,3,6-trideoxy-4-keto-D-glucose/dTDP-3-amino-3,4,6-trideoxy-alpha-D-glucopyranose N,N-dimethyltransferase: WHN02_15905.
  Prephenate <=> Phenylpyruvate. Prephenate <=> Phenylpyruvate + H2O + CO2 (R01373, EC 4.2.1.51). Catalysed by prephenate dehydratase: pheA (WHN02_04340).
